Nitrogen metabolism in Pelobacter propionicus DSM 2379
Subsystem of KBase model GCF_000015045.1, a genome-scale metabolic model of Pelobacter propionicus DSM 2379. It holds 5 reactions and 10 genes.
The model file names no subsystems; reactions are grouped by the subsystem or pathway that their identifiers have in BiGG, VMH, KEGG or MetaCyc, so a group may be only a fragment of its pathway.

- H+ + H2CO3 <-> H2O + CO2 in the cytosol. carbonate hydro-lyase (carbon-dioxide-forming) (EC 4.2.1.1), encoded by PPRO_RS14765 and PPRO_RS08295 and PPRO_RS12300.
- 2 H2O + NH3 + 6 Cytochrome c3+ <-> 8 H+ + Nitrite + 6 Cytochrome c2+ in the cytosol. ammonia:ferricytochrome-c oxidoreductase (EC 1.7.2.2), encoded by PPRO_RS14885 and PPRO_RS18420 and PPRO_RS05910.
- 3 NADH + 5 H+ + Nitrite -> 2 H2O + 3 NAD + NH3 in the cytosol. ammonium-hydroxide:NADP+ oxidoreductase (EC 1.6.6.-, 1.7.1.15, 1.7.1.4), encoded by PPRO_RS17400.
- 3 NADPH + 5 H+ + Nitrite -> 2 H2O + 3 NADP + NH3 in the cytosol. Nitrite reductase (NAD(P)H) (EC 1.7.1.4), encoded by PPRO_RS17400.
- 16 H2O + 16 ATP + N2 + 8 Reducedferredoxin <-> 16 ADP + 16 Phosphate + 2 NH3 + 6 H+ + 8 Oxidizedferredoxin + H2 in the cytosol. reduced ferredoxin:dinitrogen oxidoreductase (ATP-hydrolysing) (EC 1.18.6.1), encoded by PPRO_RS17255 or PPRO_RS17260 or PPRO_RS17250.

Genes: PPRO_RS17400, PPRO_RS14765, PPRO_RS08295, PPRO_RS12300, PPRO_RS14885, PPRO_RS18420, PPRO_RS05910, PPRO_RS17255, PPRO_RS17260, PPRO_RS17250